UDP-N-acetyl-D-galactosamine biosynthesis II in Streptococcus gallolyticus subsp. gallolyticus DSM 16831
Subsystem of Generated by homology with MetaCyc database (JunGeng/Microbiota-D3), a genome-scale metabolic model of Streptococcus gallolyticus subsp. gallolyticus DSM 16831. It holds 5 reactions and 7 genes.

reaction | equation | compartment | EC | gene rule | PMID
glucosamine 6-phosphate isomerase;glucosamine-6-phosphate deaminase | alpha-D-glucosamine 6-phosphate + H2O <-> ammonium + beta-D-fructofuranose 6-phosphate | system | 3.5.99.6 | WP_077496512.1 | -
phosphohexose isomerase;phosphoglucose isomerase;glucose-6-phosphate isomerase;Glucose-6-phosphate isomerase;glucose 6-phosphate isomerase | D-glucose-6-phosphate <-> beta-D-fructofuranose 6-phosphate | system | 5.3.1.9 | FOC63_RS03175 [WP_009855085.1] | -
glucokinase;alpha-D-glucopyranose 6-kinase;ATP:D-glucose 6-phosphotransferase;hexokinase | ATP + D-Glucose -> ADP + D-glucose-6-phosphate + H+ | system | 2.7.1.1, 2.7.1.2 | FOC63_RS07100 [WP_009853682.1] or FOC63_RS05005 [WP_012961357.1] or WP_077497304.1 | -
UDP-N-acetylglucosamine pyrophosphorylase;N-acetylglucosamine-1-phosphate uridylyltransferase;N-acetylglucosamine-1-phosphate uridyltransferase;UDP-N-acetylglucosamine diphosphorylase | N-acetyl-alpha-D-glucosamine 1-phosphate + H+ + UTP -> diphosphate + UDP-N-acetyl-alpha-D-glucosamine | system | 2.7.7.23 | glmU [WP_009854727.1] | -
UDP-N-acetylglucosamine C4-epimerase;UDP-N-acetylgalactosamine 4-epimerase;UDP-N-acetylglucosamine 4-epimerase;UDP-N-acetylglucosamine 4'-epimerase;UDP-N-acetyl-glucosamine 4-epimerase | UDP-N-acetyl-alpha-D-glucosamine <-> UDP-N-acetyl-alpha-D-galactosamine | system | 5.1.3.7 | WP_012961719.1 | -

Genes: WP_077496512.1, FOC63_RS07100, FOC63_RS05005, WP_077497304.1, WP_012961719.1, FOC63_RS03175, glmU